One subsystem of 1496.5987.PATRIC.KEGGprot.bhi (csbl/cdifficile_diet_interactions), a genome-scale metabolic model of an organism or community that the file does not name: 14 reactions and 8 genes.
The model file names no subsystems; reactions are grouped by the subsystem or pathway that their identifiers have in BiGG, VMH, KEGG or MetaCyc, so a group may be only a fragment of its pathway.
The model names genes by KEGG entries, such as cdf:CD630_34560. These are probably homologs, not this organism's own genes.

1. 5-Formyltetrahydrofolate Cyclo-Ligase, EC 6.3.3.2
   5-Formyltetrahydrofolate + ATP => 5-10-Methenyltetrahydrofolate + ADP + Phosphate  (cytosol)
   Genes: cdf:CD630_34560

2. 5-Formiminotetrahydrofolate ammonia-lyase (cyclizing), EC 4.3.1.4
   5-Formiminotetrahydrofolate + 2 H+ <=> NH3 + 5-10-Methenyltetrahydrofolate  (cytosol)
   Genes: bbau:AEM51_01765

3. Methenyltetrahydrofolate Cyclohydrolase, EC 3.5.4.9
   H+ + 10-Formyltetrahydrofolate <=> H2O + 5-10-Methenyltetrahydrofolate  (cytosol)
   Genes: pdc:CDIF630_00836

4. Methylenetetrahydrofolate Dehydrogenase (Nadp+), EC 1.5.1.5
   NADPH + 5-10-Methenyltetrahydrofolate <=> NADP + 5-10-Methylenetetrahydrofolate  (cytosol)
   Genes: pdc:CDIF630_00836

5. 5-Methyltetrahydrofolate:Nad+ Oxidoreductase, EC 1.5.1.20
   NADH + H+ + 5-10-Methylenetetrahydrofolate <=> NAD + 5-Methyltetrahydrofolate  (cytosol)
   Genes: pdc:CDIF630_00838 or tid:Thein_1161

6. 5,10-methylenetetrahydrofolate reductase (FADH)-(NADP), EC 1.5.1.20
   NADPH + H+ + 5-10-Methylenetetrahydrofolate <=> NADP + 5-Methyltetrahydrofolate  (cytosol)
   Genes: pdc:CDIF630_00838 or tid:Thein_1161

7. 5-Formyltetrahydrofolate:L-glutamate N-formiminotransferase, EC 2.1.2.5
   L-Glutamate + 5-Formyltetrahydrofolate => N-Formyl-L-glutamate + H+ + Tetrahydrofolate  (cytosol)
   Genes: bbau:AEM51_01765

8. Formate--Tetrahydrofolate Ligase, EC 6.3.4.3
   ATP + Formate + Tetrahydrofolate <=> 10-Formyltetrahydrofolate + ADP + Phosphate  (cytosol)
   Genes: cdf:CD630_07180

9. 5,6,7,8-Tetrahydrofolate:Nadp+ Oxidoreductase, EC 1.5.1.3
   Folate + 2 NADPH + 2 H+ <=> 2 NADP + Tetrahydrofolate  (cytosol)
   Genes: magq:MGMAQ_1565 or dat:HRM2_08780

10. 5,6,7,8-tetrahydrofolate:NADP+ oxidoreductase, EC 1.5.1.3
   NADP + Tetrahydrofolate <=> NADPH + H+ + Dihydrofolate  (cytosol)
   Genes: magq:MGMAQ_1565 or dat:HRM2_08780

11. Dihydrofolate:NAD+ oxidoreductase, EC 1.5.1.3
   Dihydrofolate + NAD <=> NADH + H+ + Folate  (cytosol)
   Genes: magq:MGMAQ_1565 or dat:HRM2_08780

12. 5,6,7,8-Tetrahydrofolate:NAD+ oxidoreductase, EC 1.5.1.3
   2 NAD + Tetrahydrofolate <=> 2 NADH + 2 H+ + Folate  (cytosol)
   Genes: magq:MGMAQ_1565 or dat:HRM2_08780

13. Dihydrofolate:NADP+ oxidoreductase, EC 1.5.1.3
   NADP + Dihydrofolate <=> NADPH + H+ + Folate  (cytosol)
   Genes: magq:MGMAQ_1565 or dat:HRM2_08780

14. 5,6,7,8-Tetrahydrofolate:NAD+ oxidoreductase, EC 1.5.1.3
   NADH + H+ + Dihydrofolate <=> NAD + Tetrahydrofolate  (cytosol)
   Genes: magq:MGMAQ_1565 or dat:HRM2_08780

Genes: cdf:CD630_07180, pdc:CDIF630_00838, tid:Thein_1161, cdf:CD630_34560, bbau:AEM51_01765, magq:MGMAQ_1565, dat:HRM2_08780, pdc:CDIF630_00836

Subsystem: One carbon pool by folate